nitrate reduction IV (dissimilatory) in an organism or community that the file does not name
Subsystem of BY (cumbof/muODE), a genome-scale metabolic model of an organism or community that the file does not name. It holds 3 reactions and 1 gene.

1. ammonia:ferricytochrome-c oxidoreductase (rxn03978_c0), EC 1.7.2.2
   8 H+ + Nitrite + 6 Cytochrome c2+ => 2 H2O + NH3 + 6 Cytochrome c3+  (cytosol)
   Genes: CM170637_1_3079

2. Nitrite Reductase (rxn13734_c0), EC 1.7.2.2
   2 H+ [cytosol] + Nitrite [cytosol] + 3 methymenaquinol 7 [extracellular space] => 2 H2O [cytosol] + NH3 [cytosol] + 3 methylmenaquinone 7 [extracellular space]
   Genes: CM170637_1_3079

3. Nitrite Reductase (rxn13735_c0), EC 1.7.2.2
   2 H+ [cytosol] + Nitrite [cytosol] + 3 mql7 [extracellular space] => 2 H2O [cytosol] + NH3 [cytosol] + 3 Menaquinone 7 [extracellular space]
   Genes: CM170637_1_3079